# Cardiolipin Biosynthesis CL(i-12:0/a-25:0/18:2(9Z,11Z)/i-22:0)[rac] (SMP0425999)

Organism: Mus musculus
Category: Metabolite Pathway / Metabolic

## Description
Cardiolipin (CL) is an important component of the inner mitochondrial membrane where it constitutes about 20% of the total lipid composition. It is essential for the optimal function of numerous enzymes that are involved in mitochondrial energy metabolism (Wikipedia). Cardiolipin biosynthesis occurs mainly in the mitochondria, but there also exists an alternative synthesis route for CDP-diacylglycerol that takes place in the endoplasmic reticulum. This second route may supplement this pathway. All membrane-localized enzymes are coloured dark green in the image. First, dihydroxyacetone phosphate (or glycerone phosphate) from glycolysis is used by the cytosolic enzyme glycerol-3-phosphate dehydrogenase [NAD(+)] to synthesize sn-glycerol 3-phosphate. Second, the mitochondrial outer membrane enzyme glycerol-3-phosphate acyltransferase esterifies an acyl-group to the sn-1 position of sn-glycerol 3-phosphate to form 1-acyl-sn-glycerol 3-phosphate (lysophosphatidic acid or LPA). Third, the enzyme 1-acyl-sn-glycerol-3-phosphate acyltransferase converts LPA into phosphatidic acid (PA or 1,2-diacyl-sn-glycerol 3-phosphate) by esterifying an acyl-group to the sn-2 position of the glycerol backbone. PA is then transferred to the inner mitochondrial membrane to continue cardiolipin synthesis. Fourth, magnesium-dependent phosphatidate cytidylyltransferase catalyzes the conversion of PA into CDP-diacylglycerol. Fifth, CDP-diacylglycerol--glycerol-3-phosphate 3-phosphatidyltransferase synthesizes phosphatidylglycerophosphate (PGP). Sixth, phosphatidylglycerophosphatase and protein-tyrosine phosphatase dephosphorylates PGP to form phosphatidylglycerol (PG). Last, cardiolipin synthase catalyzes the synthesis of cardiolipin by transferring a phosphatidyl group from a second CDP-diacylglycerol to PG. It requires a divalent metal cation cofactor.

## Proteins
Glycerol-3-phosphate dehydrogenase [NAD(+)], cytoplasmic (Gpd1, P13707); Glycerol-3-phosphate dehydrogenase [NAD(+)], cytoplasmic (Gpd1, Q5DTS5); 1-Acyl-sn-glycerol-3-phosphate acyltransferase epsilon (Agpat5, Q9D1E8); 1-acyl-sn-glycerol-3-phosphate acyltransferase epsilon (Agpat5, Q8CGN6); Phosphatidate cytidylyltransferase 2 (Cds2, Q99L43); Phosphatidate cytidylyltransferase 2 (Cds2, Q6NSU1); CDP-diacylglycerol--glycerol-3-phosphate 3-phosphatidyltransferase, mitochondrial (Pgs1, Q8BHF7); CDP-diacylglycerol--glycerol-3-phosphate 3-phosphatidyltransferase, mitochondrial (Pgs1, Q8R4R7); Phosphatidylglycerophosphatase and protein-tyrosine phosphatase 1 (Ptpmt1, Q66GT5); Phosphatidylglycerophosphatase and protein-tyrosine phosphatase 1 (Ptpmt1, Q9D622); Glycerol-3-phosphate acyltransferase; Cardiolipin synthase

## Genes in the diagram
Gpam, Crls1

## Metabolites
Anteisopentacosanoyl-CoA; CDP-DG(18:2(9Z,11Z)/i-22:0); CDP-DG(i-12:0/a-25:0); Coenzyme A; Cytidine monophosphate; Cytidine triphosphate; Dihydroxyacetone phosphate; Glycerol 3-phosphate; Hydrogen Ion; Isododecanoyl-CoA; LysoPA(i-12:0/0:0); NAD; NADH; PA(i-12:0/a-25:0); PG(16:0/16:0); PGP(i-12:0/a-25:0); Phosphate; Pyrophosphate; Water

## Reactions among these elements
1. Dihydroxyacetone phosphate + NADH => Glycerol 3-phosphate + NAD; catalysed by Glycerol-3-phosphate dehydrogenase [NAD(+)], cytoplasmic (Gpd1)
2. Isododecanoyl-CoA + Glycerol 3-phosphate => Coenzyme A + LysoPA(i-12:0/0:0); catalysed by Glycerol-3-phosphate acyltransferase
3. LysoPA(i-12:0/0:0) + Anteisopentacosanoyl-CoA => PA(i-12:0/a-25:0) + Coenzyme A; catalysed by 1-Acyl-sn-glycerol-3-phosphate acyltransferase epsilon
4. Cytidine triphosphate + PA(i-12:0/a-25:0) => Pyrophosphate + CDP-DG(i-12:0/a-25:0); catalysed by Phosphatidate cytidylyltransferase 2
5. CDP-DG(i-12:0/a-25:0) + Glycerol 3-phosphate => PGP(i-12:0/a-25:0) + Cytidine monophosphate; catalysed by CDP-diacylglycerol--glycerol-3-phosphate 3-phosphatidyltransferase, mitochondrial

## References
PMID 3027100, PMID 3755721, PMID 3015943, PMID 1721057, PMID 16682971, PMID 16141072